One subsystem of AGORA2 Enterococcus faecalis TX0860, a genome-scale metabolic model of Enterococcus faecalis TX0860, version 2.01: 188 reactions and 139 genes.

- ATP + Water -> ADP + proton + hydrogenphosphate in the cytosol. Demand for ATP, Cytosolic, no gene assigned.
- -> DNA replication in the cytosol. DNA replication, encoded by HMPREF9515_RS16320 and (HMPREF9515_RS10530 or HMPREF9515_RS07300) and HMPREF9515_RS15455 and (WP_002357484.1 or HMPREF9515_RS05180) and (HMPREF9515_RS14390 or WP_002361457.1) and (WP_002360366.1 or HMPREF9515_RS05815) and (HMPREF9515_RS14860 or WP_002404545.1 or HMPREF9515_RS14400 or WP_002364599.1 or HMPREF9515_RS16470 or WP_002387959.1 or HMPREF9515_RS14800 or HMPREF9515_RS03960 or WP_002358253.1 or WP_002404741.1 or WP_002404549.1 or HMPREF9515_RS11710) and HMPREF9515_RS05730 and HMPREF9515_RS16215 and (WP_002359210.1 or HMPREF9515_RS14385) and unknown gene and HMPREF9515_RS08570 and HMPREF9515_RS09630 and HMPREF9515_RS05335 and HMPREF9515_RS15450 and (WP_002356013.1 or HMPREF9515_RS14365) and HMPREF9515_RS08665 and HMPREF9515_RS18305 and unknown gene and HMPREF9515_RS05675 and (WP_002360352.1 or HMPREF9515_RS05735) and HMPREF9515_RS14370 and HMPREF9515_RS05340.
- -> Protein biosynthesis in the cytosol. Protein biosynthesis, encoded by HMPREF9515_RS08225 and HMPREF9515_RS14415 and HMPREF9515_RS15795 and HMPREF9515_RS18485 and HMPREF9515_RS08185 and HMPREF9515_RS08190 and HMPREF9515_RS07150 and (HMPREF9515_RS06850 or HMPREF9515_RS08230 or HMPREF9515_RS15865) and HMPREF9515_RS08160 and HMPREF9515_RS09975 and HMPREF9515_RS08175 and HMPREF9515_RS14360 and (WP_002404414.1 or HMPREF9515_RS08440) and HMPREF9515_RS0103640 and HMPREF9515_RS08235 and HMPREF9515_RS14570 and HMPREF9515_RS08240 and HMPREF9515_RS08220 and HMPREF9515_RS09325 and HMPREF9515_RS09330 and unknown gene and HMPREF9515_RS08785 and HMPREF9515_RS09965 and HMPREF9515_RS06275 and HMPREF9515_RS08210 and HMPREF9515_RS07145 and HMPREF9515_RS08775 and HMPREF9515_RS15080 and (HMPREF9515_RS17360 or HMPREF9515_RS16645) and HMPREF9515_RS08130 and HMPREF9515_RS12310 and HMPREF9515_RS14560 and HMPREF9515_RS15430 and HMPREF9515_RS15790 and (HMPREF9515_RS06605 or HMPREF9515_RS04750) and HMPREF9515_RS07075 and HMPREF9515_RS11610 and HMPREF9515_RS09055 and HMPREF9515_RS18480 and HMPREF9515_RS14395 and HMPREF9515_RS15435 and HMPREF9515_RS16260 and HMPREF9515_RS08135 and HMPREF9515_RS15440 and HMPREF9515_RS14405 and HMPREF9515_RS0103635 and HMPREF9515_RS10995 and HMPREF9515_RS08245 and HMPREF9515_RS08780 and HMPREF9515_RS08260 and HMPREF9515_RS08285 and HMPREF9515_RS18175 and HMPREF9515_RS08465 and HMPREF9515_RS04960 and HMPREF9515_RS08300 and HMPREF9515_RS18635 and HMPREF9515_RS08165 and (HMPREF9515_RS14075 or HMPREF9515_RS06340) and HMPREF9515_RS09800 and (HMPREF9515_RS18770 or HMPREF9515_RS09610 or HMPREF9515_RS06845) and HMPREF9515_RS08290 and (WP_002365369.1 or HMPREF9515_RS16225) and HMPREF9515_RS08170 and HMPREF9515_RS08215 and HMPREF9515_RS08195 and HMPREF9515_RS08280 and HMPREF9515_RS06250 and HMPREF9515_RS08205 and HMPREF9515_RS11250 and HMPREF9515_RS08255 and HMPREF9515_RS18510 and (HMPREF9515_RS15860 or HMPREF9515_RS11620 or HMPREF9515_RS06835 or HMPREF9515_RS08715) and HMPREF9515_RS03780 and HMPREF9515_RS08200 and HMPREF9515_RS08250 and HMPREF9515_RS08180 and HMPREF9515_RS03785.
- -> RNA transcription in the cytosol. RNA transcription, encoded by HMPREF9515_RS10120 and HMPREF9515_RS05640 and HMPREF9515_RS08295 and HMPREF9515_RS16315 and (HMPREF9515_RS14355 or WP_002356011.1) and unknown gene and HMPREF9515_RS15765 and HMPREF9515_RS10485 and HMPREF9515_RS11255 and unknown gene and HMPREF9515_RS15760 and HMPREF9515_RS05810 and HMPREF9515_RS10115.
Boundary reactions, cytosol, leaves the system: 2-(Hydroxymethyl)phenol; 4-Hydroxy-benzyl alcohol; 5-deoxyribose; 5-Methylthio-D-ribose; glycolaldehyde; Hydroquinone; Sodium; teichuronic acid (GlcA + GalNac, 45 repeating unit).
Boundary reactions, cytosol, both ways: 4,5-dihydroxy-2,3-pentanedione; Produced biomass; Peptidoglycan polymer (n-1 subunits).
Boundary reactions, extracellular space, both ways: 1,5-Diaminopentane; 2-Oxobutanoate; L-dopa; 4-Aminobenzoate; 4-Amino-5-hydroxymethyl-2-methylpyrimidine; 5-Fluorouracil; 5-Methyltetrahydrofolate; 7-Aminoclonazepam; chenodeoxycholate; Acetate; Acetaldehyde; N-acetyl-D-glucosamine; (R)-Acetoin; Adenine; Adenosine; Adenosylcobalamin; L-alanine; L-alanyl-L-aspartate; L-alanyl-L-glutamine; L-alanyl-L-glutamate; L-alanylglycine; L-alanyl-L-histidine; L-alanyl-L-leucine; L-alanyl-L-threonine; Allantoin; 7-Amino Nitrozepam; L-arabinose; Arbutin; L-arginine; Arsenobetaine; L-asparagine; L-aspartate; Biotin; calcium(2+); Cob(I)alamin; Cob(II)alamin; Cadmium; cellobiose; L-cysteinylglycine; Chloramphenicol; Choline; Cholate; Choline sulfate; Citrate; Chloride; Carbon dioxide; Co2+; L-Carnitine; cytosine; crotonobetaine; Cu2+; L-cysteine; Clonazepam; deoxycholic acid; Gemcitabine; 2,2-Difluorodeoxyuridine; glycochenodeoxycholate; Dopamine; 2-deoxy-D-ribose; Ethanolamine; Ethanol; 5-Fluorocytosine; Fe2+; Fe3+; Ferrichrome; Folate; Formate; D-Fructose; D-Galactose; galactitol; D-Glucosamine; gamma-butyrobetaine; glycocholate; D-glucose; D-gluconate; L-glutamine; L-glutamate; Glycine; Glycyl-L-asparagine; Glycyl-L-aspartate; glycine betaine; Glycerol; Gly-Cys; Glycyl-L-glutamine; Glycyl-L-glutamate; Glycylleucine; Glycyl-L-methionine; Glycylphenylalanine; Glycylproline; Glycyl-L-tyrosine; Guanine; proton; Water; Hydrogen sulfide; Hg2+; L-histidine; Hypoxanthine; L-isoleucine; potassium; Kestose (2 fru, 1 glc inulin-type fructo-oligosaccharide); Kestopentaose (4 fru, 1 glc inulin-type fructo-oligosaccharide); Kestotetraose (3 fru, 1 glc inulin-type fructo-oligosaccharide); L-lactate; Lactulose; Lactose; L-leucine; L-lysine; L-malate; Maltose; Maltohexaose; maltotriose; D-Mannose; D-Methionine; L-methionine; L-methionyl-L-alanine; L-methionine-R-sulfoxide; L-Methionine Sulfoxide; magnesium; Mn2+; D-Mannitol; Menaquinone 7; Menaquinone 8; Sodium; Nicotinate; Nitrosochloramphenicol; Ammonium; NMN; Nitrite; Nitrate; Nitrazepam, Benzalin, Neozepam; O2; Ornithine; Lead; L-phenylalanine; Protoheme; hydrogenphosphate; (R)-Pantothenate; Diphosphate; L-proline; Putrescine; Pyridoxamine; Pyridoxal; Pyridoxine; Pyruvate; Ubiquinone-8; R406; R788 (Fostamatinib); D-ribose; Riboflavin; Salicin.
Boundary reactions, extracellular space, both ways: D-glucitol; L-serine; sulfate; Spermidine; Succinate; Sucrose; Taurine; taurocholate; taurochenodeoxycholate; Taurodeoxycholic acid; 5,6,7,8-Tetrahydrofolate; Thiamin; L-threonine; trimethylamine; Trimethylamine N-oxide; Trehalose; L-tryptophan; Tyramine; L-tyrosine; uracil; L-valine; Xanthine; Zinc.

Genes: HMPREF9515_RS16320, HMPREF9515_RS10530, HMPREF9515_RS07300, HMPREF9515_RS15455, WP_002357484.1, HMPREF9515_RS05180, HMPREF9515_RS14390, WP_002361457.1, WP_002360366.1, HMPREF9515_RS05815, HMPREF9515_RS14860, WP_002404545.1, HMPREF9515_RS14400, WP_002364599.1, HMPREF9515_RS16470, WP_002387959.1, HMPREF9515_RS14800, HMPREF9515_RS03960, WP_002358253.1, WP_002404741.1, WP_002404549.1, HMPREF9515_RS11710, HMPREF9515_RS05730, HMPREF9515_RS16215, WP_002359210.1, HMPREF9515_RS14385, HMPREF9515_RS08570, HMPREF9515_RS09630, HMPREF9515_RS05335, HMPREF9515_RS15450, WP_002356013.1, HMPREF9515_RS14365, HMPREF9515_RS08665, HMPREF9515_RS18305, HMPREF9515_RS05675, WP_002360352.1, HMPREF9515_RS05735, HMPREF9515_RS14370, HMPREF9515_RS05340, HMPREF9515_RS08225, HMPREF9515_RS14415, HMPREF9515_RS15795, HMPREF9515_RS18485, HMPREF9515_RS08185, HMPREF9515_RS08190, HMPREF9515_RS07150, HMPREF9515_RS06850, HMPREF9515_RS08230, HMPREF9515_RS15865, HMPREF9515_RS08160, HMPREF9515_RS09975, HMPREF9515_RS08175, HMPREF9515_RS14360, WP_002404414.1, HMPREF9515_RS08440, HMPREF9515_RS0103640, HMPREF9515_RS08235, HMPREF9515_RS14570, HMPREF9515_RS08240, HMPREF9515_RS08220, HMPREF9515_RS09325, HMPREF9515_RS09330, HMPREF9515_RS08785, HMPREF9515_RS09965, HMPREF9515_RS06275, HMPREF9515_RS08210, HMPREF9515_RS07145, HMPREF9515_RS08775, HMPREF9515_RS15080, HMPREF9515_RS17360, HMPREF9515_RS16645, HMPREF9515_RS08130, HMPREF9515_RS12310, HMPREF9515_RS14560, HMPREF9515_RS15430, HMPREF9515_RS15790, HMPREF9515_RS06605, HMPREF9515_RS04750, HMPREF9515_RS07075, HMPREF9515_RS11610, HMPREF9515_RS09055, HMPREF9515_RS18480, HMPREF9515_RS14395, HMPREF9515_RS15435, HMPREF9515_RS16260, HMPREF9515_RS08135, HMPREF9515_RS15440, HMPREF9515_RS14405, HMPREF9515_RS0103635, HMPREF9515_RS10995, HMPREF9515_RS08245, HMPREF9515_RS08780, HMPREF9515_RS08260, HMPREF9515_RS08285, HMPREF9515_RS18175, HMPREF9515_RS08465, HMPREF9515_RS04960, HMPREF9515_RS08300, HMPREF9515_RS18635, HMPREF9515_RS08165, HMPREF9515_RS14075, HMPREF9515_RS06340, HMPREF9515_RS09800, HMPREF9515_RS18770, HMPREF9515_RS09610, HMPREF9515_RS06845, HMPREF9515_RS08290, WP_002365369.1, HMPREF9515_RS16225, HMPREF9515_RS08170, HMPREF9515_RS08215, HMPREF9515_RS08195, HMPREF9515_RS08280, HMPREF9515_RS06250, HMPREF9515_RS08205, HMPREF9515_RS11250, HMPREF9515_RS08255, HMPREF9515_RS18510, HMPREF9515_RS15860, HMPREF9515_RS11620, HMPREF9515_RS06835, HMPREF9515_RS08715, HMPREF9515_RS03780, HMPREF9515_RS08200, HMPREF9515_RS08250, HMPREF9515_RS08180, HMPREF9515_RS03785, HMPREF9515_RS10120, HMPREF9515_RS05640, HMPREF9515_RS08295, HMPREF9515_RS16315, HMPREF9515_RS14355, WP_002356011.1, HMPREF9515_RS15765, HMPREF9515_RS10485, HMPREF9515_RS11255, HMPREF9515_RS15760, HMPREF9515_RS05810, HMPREF9515_RS10115

Subsystem: Exchange/demand reaction